One subsystem of Path2Models BMID000000142162, a genome-scale metabolic model of Natronomonas moolapensis (strain DSM 18674 / JCM 14361 / 8.8.11): 27 reactions and 33 genes.
The model assigns no subsystems; reactions are grouped by the KEGG pathway of their KEGG reaction, so a group may be only a fragment of its pathway. Arrows are two-way because the pipeline did not curate directions.

1. D-fructose-1,6-bisphosphate D-glyceraldehyde-3-phosphate-lyase (glycerone-phosphate-forming), EC 4.1.2.13
   D-fructofuranose 1,6-bisphosphate(4-) <=> D-glyceraldehyde 3-phosphate + glycerone phosphate  (intracellular)
   Genes: NMLP_RS00985 [Nmlp_1197] or NMLP_RS09000 [Nmlp_2892]
   KEGG R01068, R01070

2. D-glyceraldehyde-3-phosphate aldose-ketose-isomerase, EC 5.3.1.1
   glycerone phosphate <=> D-glyceraldehyde 3-phosphate  (intracellular)
   Genes: tpiA [Nmlp_3286]
   KEGG R01015

3. D-glyceraldehyde-3-phosphate:NAD+ oxidoreductase (phosphorylating), EC 1.2.1.12, 1.2.1.13, 1.2.1.59
   H(+) + NADH(2-) + 3-phosphonato-D-glyceroyl phosphate(4-) <=> D-glyceraldehyde 3-phosphate + NAD(+) + phosphate  (intracellular)
   Genes: NMLP_RS02475 [Nmlp_1502]
   KEGG R01061

4. D-glyceraldehyde-3-phosphate:NADP+ oxidoreductase (phosphorylating), EC 1.2.1.13, 1.2.1.59
   H(+) + 3-phosphonato-D-glyceroyl phosphate(4-) + NADPH <=> NADP(+) + D-glyceraldehyde 3-phosphate + phosphate  (intracellular)
   Genes: NMLP_RS02475 [Nmlp_1502]
   KEGG R01063

5. D-glyceraldehyde-3-phosphate:ferredoxin oxidoreductase, EC 1.2.7.5, 1.2.7.6
   2 H(+) + 3-phospho-D-glycerate + 2 reduced ferredoxin <=> 2 oxidized ferredoxin + H2O + D-glyceraldehyde 3-phosphate  (intracellular)
   Genes: NMLP_RS02805 [Nmlp_1571] or NMLP_RS12585 [Nmlp_3660] or NMLP_RS12595 [Nmlp_3663]
   KEGG R07159

6. D-glyceraldehyde 3-phosphate:NADP+ oxidoreductase, EC 1.2.1.9
   H2O + NADP(+) + D-glyceraldehyde 3-phosphate <=> 2 H(+) + 3-phospho-D-glycerate + NADPH  (intracellular)
   Genes: NMLP_RS02805 [Nmlp_1571] or NMLP_RS12585 [Nmlp_3660] or NMLP_RS12595 [Nmlp_3663]
   KEGG R01058

7. 2-Phospho-D-glycerate 2,3-phosphomutase, EC 5.4.2.1, 5.4.2.4
   3-phospho-D-glycerate <=> 2-phospho-D-glycerate  (intracellular)
   Genes: gpmI [Nmlp_2202] or NMLP_RS13140 [Nmlp_3776]
   KEGG R01518

8. 2-phospho-D-glycerate hydro-lyase (phosphoenolpyruvate-forming), EC 4.2.1.11
   H2O + phosphoenolpyruvate <=> 2-phospho-D-glycerate  (intracellular)
   Genes: eno [Nmlp_2746]
   KEGG R00658

9. ATP:3-phospho-D-glycerate 1-phosphotransferase, EC 2.7.2.3
   3-phosphonato-D-glyceroyl phosphate(4-) + ADP <=> 3-phospho-D-glycerate + ATP  (intracellular)
   Genes: NMLP_RS06820 [Nmlp_2427]
   KEGG R01512

10. pyruvate:ferredoxin 2-oxidoreductase (CoA-acetylating), EC 1.2.7.-, 1.2.7.1
   H(+) + CO(2) + reduced ferredoxin + acetyl-CoA(4-) <=> CoA + oxidized ferredoxin + pyruvate  (intracellular)
   Genes: NMLP_RS01070 [Nmlp_1215] or NMLP_RS01075 [Nmlp_1216] or pdhA [Nmlp_1217] or NMLP_RS03970 [Nmlp_1828] or lpdA [Nmlp_2291] or pdhA [Nmlp_2303]
   KEGG R01196

11. pyruvate:thiamin diphosphate acetaldehydetransferase (decarboxylating), EC 1.2.4.1, 2.2.1.6, 4.1.1.1
   H(+) + H(+) + pyruvate + Thiamine diphosphate <=> CO(2) + 2-Hydroxyethyl-ThPP  (intracellular)
   Genes: NMLP_RS01075 [Nmlp_1216] or pdhA [Nmlp_1217] or pdhA [Nmlp_2303] or ilvB [Nmlp_3166] or ilvN [Nmlp_3167] or NMLP_RS01070 [Nmlp_1215] or NMLP_RS03970 [Nmlp_1828] or lpdA [Nmlp_2291]
   KEGG R00014

12. R03270, EC 1.2.4.1
   H(+) + [Dihydrolipoyllysine-residue acetyltransferase] S-acetyldihydrolipoyllysine + Thiamine diphosphate <=> 2-Hydroxyethyl-ThPP + Enzyme N6-(lipoyl)lysine  (intracellular)
   Genes: NMLP_RS01075 [Nmlp_1216] or pdhA [Nmlp_1217] or pdhA [Nmlp_2303] or NMLP_RS01070 [Nmlp_1215] or NMLP_RS03970 [Nmlp_1828] or lpdA [Nmlp_2291]
   KEGG R03270

13. enzyme N6-(dihydrolipoyl)lysine:NAD+ oxidoreductase, EC 1.8.1.4
   H(+) + NADH(2-) + Enzyme N6-(lipoyl)lysine <=> dihydrolipoylprotein + NAD(+)  (intracellular)
   Genes: NMLP_RS03970 [Nmlp_1828] or lpdA [Nmlp_2291] or NMLP_RS09975 [Nmlp_3098] or NMLP_RS10740 [Nmlp_3264] or NMLP_RS10745 [Nmlp_3265] or NMLP_RS11840 [Nmlp_3489] or NMLP_RS11845 [Nmlp_3490] or NMLP_RS12770 [Nmlp_3698] or NMLP_RS01070 [Nmlp_1215] or NMLP_RS01075 [Nmlp_1216] or pdhA [Nmlp_1217] or pdhA [Nmlp_2303]
   KEGG R07618

14. acetyl-CoA:enzyme N6-(dihydrolipoyl)lysine S-acetyltransferase, EC 2.3.1.12
   dihydrolipoylprotein + acetyl-CoA(4-) <=> CoA + [Dihydrolipoyllysine-residue acetyltransferase] S-acetyldihydrolipoyllysine  (intracellular)
   Genes: NMLP_RS01070 [Nmlp_1215] or NMLP_RS01075 [Nmlp_1216] or pdhA [Nmlp_1217] or NMLP_RS03970 [Nmlp_1828] or lpdA [Nmlp_2291] or pdhA [Nmlp_2303]
   KEGG R02569

15. ATP:oxaloacetate carboxy-lyase (transphosphorylating;phosphoenolpyruvate-forming), EC 4.1.1.49
   CO(2) + ADP + phosphoenolpyruvate <=> ATP + oxaloacetate  (intracellular)
   Genes: ppc [Nmlp_1869]
   KEGG R00341

16. GTP:oxaloacetate carboxy-lyase (adding GTP;phosphoenolpyruvate-forming), EC 4.1.1.32
   H(+) + oxaloacetate + GTP <=> CO(2) + GDP(2-) + phosphoenolpyruvate  (intracellular)
   Genes: ppc [Nmlp_1869]
   KEGG R00431

17. ITP:oxaloacetate carboxy-lyase (adding ITP; phosphoenolpyruvate-forming), EC 4.1.1.32, 4.1.1.49
   H(+) + CO(2) + phosphoenolpyruvate + IDP <=> ITP(3-) + oxaloacetate  (intracellular)
   Genes: ppc [Nmlp_1869]
   KEGG R00726

18. ATP:pyruvate 2-O-phosphotransferase, EC 2.7.1.40
   pyruvate + ATP <=> H(+) + ADP + phosphoenolpyruvate  (intracellular)
   Genes: pyk [Nmlp_1398] or ndk [Nmlp_2725] or ppsA [Nmlp_3237]
   KEGG R00200

19. D-Fructose-1,6-bisphosphate 1-phosphohydrolase, EC 3.1.3.11
   H2O + D-fructofuranose 1,6-bisphosphate(4-) <=> beta-D-fructofuranose 6-phosphate(2-) + phosphate  (intracellular)
   Genes: NMLP_RS09005 [Nmlp_2893]
   KEGG R00762, R04780

20. alpha-D-Glucose 6-phosphate ketol-isomerase, EC 5.3.1.9
   beta-D-fructofuranose 6-phosphate(2-) <=> alpha-D-glucose 6-phosphate(2-)  (intracellular)
   Genes: NMLP_RS05500 [Nmlp_2148]
   KEGG R02740

21. alpha-D-Glucose 1-phosphate 1,6-phosphomutase, EC 5.4.2.10, 5.4.2.2, 5.4.2.5, 5.4.2.6, 5.4.2.8
   alpha-D-glucose 6-phosphate(2-) <=> alpha-D-glucose 1-phosphate(2-)  (intracellular)
   Genes: glmM [Nmlp_3281]
   KEGG R00959

22. alpha-D-Glucose 6-phosphate ketol-isomerase, EC 5.1.3.15, 5.3.1.9
   alpha-D-glucose 6-phosphate(2-) <=> beta-D-glucose 6-phosphate(2-)  (intracellular)
   Genes: NMLP_RS05500 [Nmlp_2148]
   KEGG R02739

23. D-glucose-6-phosphate aldose-ketose-isomerase, EC 5.3.1.9
   beta-D-fructofuranose 6-phosphate(2-) <=> beta-D-glucose 6-phosphate(2-)  (intracellular)
   Genes: NMLP_RS05500 [Nmlp_2148]
   KEGG R00771, R03321

24. ATP:D-fructose-6-phosphate 1-phosphotransferase, EC 2.7.1.11
   H(+) + D-fructofuranose 1,6-bisphosphate(4-) + ADP <=> ATP + beta-D-fructofuranose 6-phosphate(2-)  (intracellular)
   Genes: NMLP_RS09005 [Nmlp_2893]
   KEGG R00756, R04779

25. ADP:D-fructose-6-phosphate 1-phosphotransferase, EC 2.7.1.146
   H(+) + AMP + D-fructofuranose 1,6-bisphosphate(4-) <=> ADP + beta-D-fructofuranose 6-phosphate(2-)  (intracellular)
   Genes: NMLP_RS09005 [Nmlp_2893]
   KEGG R05805, R09084

26. Acetate:CoA ligase (AMP-forming), EC 6.2.1.1
   diphosphate(3-) + AMP + acetyl-CoA(4-) <=> CoA + acetate + ATP  (intracellular)
   Genes: NMLP_RS10100 [Nmlp_3127] or acs [Nmlp_3685] or acs [Nmlp_3687]
   KEGG R00235

27. Acetate:CoA ligase (ADP-forming), EC 6.2.1.13
   CoA + acetate + ATP <=> acetyl-CoA(4-) + ADP + phosphate  (intracellular)
   Genes: NMLP_RS10100 [Nmlp_3127] or acs [Nmlp_3685] or acs [Nmlp_3687]
   KEGG R00229

Subsystem: Glycolysis / Gluconeogenesis